ABH and Lewis epitopes biosynthesis from type 1 precursor disaccharide in an organism or community that the file does not name
Subsystem of iHsaEC21 (MSBIDynamics/HMPV-Host-VBOF), a genome-scale metabolic model of an organism or community that the file does not name. It holds 7 reactions and 4 genes.
The model file names no subsystems; reactions are grouped by the subsystem or pathway that their identifiers have in BiGG, VMH, KEGG or MetaCyc, so a group may be only a fragment of its pathway.

1. RXN-18259, EC 2.4.1.86
   an N-acetyl-beta-D-glucosaminyl-R + UDPgalactose <-> a type 1 histo-blood group antigen precursor disaccharide + UDP + H+  (CCO-CYTOSOL)
   Genes: B3GALT5 or B3GALT1

2. 2.4.1.65-RXN
   GDP-beta-L-fucose + a type 1 histo-blood group antigen precursor disaccharide <-> a Lewis a epitope + GDP + H+  (CCO-CYTOSOL)
   Genes: FUT3

3. RXN-18234, EC 2.4.1.69
   GDP-beta-L-fucose + a type 1 histo-blood group antigen precursor disaccharide <-> an H type 1 histo-blood group antigen + GDP + H+  (CCO-CYTOSOL)
   Genes: FUT2

4. RXN-18252, EC 2.4.1.65
   GDP-beta-L-fucose + an H type 1 histo-blood group antigen <-> a Lewis b epitope + GDP + H+  (CCO-CYTOSOL)
   Genes: FUT3

5. RXN-18246, EC 2.4.1.65
   GDP-beta-L-fucose + a B type 1 histo-blood group antigen <-> a B (Lewis b) histo-blood group epitope + GDP + H+  (CCO-CYTOSOL)
   Genes: FUT3

6. RXN-18257, EC 2.4.1.65
   GDP-beta-L-fucose + an N-acetyl-alpha-neuraminyl-(2->3)-beta-D-galactosyl-(1->3)-N-acetyl-beta-D-glucosaminyl-R <-> a sialyl-Lewis a epitope + H+ + GDP  (CCO-CYTOSOL)
   Genes: FUT3

7. RXN-18247, EC 2.4.1.65
   GDP-beta-L-fucose + an A type 1 histo-blood group antigen <-> an N-acetyl-alpha-D-galactosaminyl-(1,4)[alpha-L-fucosyl-(1,2)]-beta-D-galactosyl-(1,3)-[alpha-L-fucosyl-(1,4)]-N-acetyl-beta-D-glucosamine-(1->protein] + GDP + H+  (CCO-CYTOSOL)
   Genes: FUT3

Genes: B3GALT5, B3GALT1, FUT3, FUT2